A KEGG organism pathway
Organism: Mesorhizobium sp. PAMC28654 (Prokaryotes > Bacteria > Alphaproteobacteria > Mesorhizobium)
Projected from a reference pathway through KEGG orthologs, so not all of it need apply to this organism.
Only part of this genome's gene assignments is listed here.

[Reaction sequence 1]
Step 1: Pyruvate => (S)-2-Acetolactate. (S)-2-Acetolactate + CO2 <=> 2 Pyruvate (R00226, EC 2.2.1.6). Catalysed by acetolactate synthase I/II/III large subunit: LGH82_16130, LGH82_23685; acetolactate synthase I/III small subunit: ilvN (LGH82_32910).
Step 2: (S)-2-Acetolactate <=> 3-Hydroxy-3-methyl-2-oxobutanoic acid (R05071, EC 1.1.1.86). Catalysed by ketol-acid reductoisomerase: ilvC (LGH82_33015).
Step 3: 3-Hydroxy-3-methyl-2-oxobutanoic acid => (R)-2,3-Dihydroxy-3-methylbutanoate. (R)-2,3-Dihydroxy-3-methylbutanoate + NADP+ <=> 3-Hydroxy-3-methyl-2-oxobutanoic acid + NADPH + H+ (R04440, EC 1.1.1.86). Catalysed by ketol-acid reductoisomerase: ilvC.
Alternative to steps 2-3: (S)-2-Acetolactate => (R)-2,3-Dihydroxy-3-methylbutanoate. (R)-2,3-Dihydroxy-3-methylbutanoate + NADP+ <=> (S)-2-Acetolactate + NADPH + H+ (R04439, EC 1.1.1.86). Catalysed by ketol-acid reductoisomerase: ilvC.
Step 4: (R)-2,3-Dihydroxy-3-methylbutanoate => 3-Methyl-2-oxobutanoic acid. (R)-2,3-Dihydroxy-3-methylbutanoate <=> 3-Methyl-2-oxobutanoic acid + H2O (R04441, EC 4.2.1.9). Catalysed by dihydroxy-acid dehydratase: ilvD (LGH82_01170), ilvD (LGH82_15280).
Step 5: 3-Methyl-2-oxobutanoic acid <=> L-Valine. L-Valine + 2-Oxoglutarate <=> 3-Methyl-2-oxobutanoic acid + L-Glutamate (R01214, EC 2.6.1.42). Catalysed by branched-chain amino acid aminotransferase: LGH82_10215.
Step 6: New starting compound: 2-Oxobutanoate => (S)-2-Aceto-2-hydroxybutanoate. Pyruvate + 2-Oxobutanoate <=> (S)-2-Aceto-2-hydroxybutanoate + CO2 (R08648, EC 2.2.1.6). Catalysed by acetolactate synthase I/II/III large subunit: LGH82_16130, LGH82_23685; acetolactate synthase I/III small subunit: ilvN.
Step 7: (S)-2-Aceto-2-hydroxybutanoate <=> (R)-3-Hydroxy-3-methyl-2-oxopentanoate (R05069, EC 1.1.1.86). Catalysed by ketol-acid reductoisomerase: ilvC.
Step 8: (R)-3-Hydroxy-3-methyl-2-oxopentanoate => (R)-2,3-Dihydroxy-3-methylpentanoate. (R)-2,3-Dihydroxy-3-methylpentanoate + NADP+ <=> (R)-3-Hydroxy-3-methyl-2-oxopentanoate + NADPH + H+ (R05068, EC 1.1.1.86). Catalysed by ketol-acid reductoisomerase: ilvC.
Step 9: (R)-2,3-Dihydroxy-3-methylpentanoate => (S)-3-Methyl-2-oxopentanoic acid. (R)-2,3-Dihydroxy-3-methylpentanoate <=> (S)-3-Methyl-2-oxopentanoic acid + H2O (R05070, EC 4.2.1.9). Catalysed by dihydroxy-acid dehydratase: ilvD.
Step 10: (S)-3-Methyl-2-oxopentanoic acid <=> L-Isoleucine. L-Isoleucine + 2-Oxoglutarate <=> (S)-3-Methyl-2-oxopentanoic acid + L-Glutamate (R02199, EC 2.6.1.42). Catalysed by branched-chain amino acid aminotransferase: LGH82_10215.

[Reaction sequence 2 (genes listed for only part of it)]
Step 1: Oxaloacetate + Acetyl-CoA => Citrate. Citrate + CoA <=> Acetyl-CoA + H2O + Oxaloacetate (R00351, EC 2.3.3.1). Catalysed by citrate synthase: gltA (LGH82_02830).
Step 2: Citrate => Isocitrate. Citrate <=> cis-Aconitate + H2O (R01325, EC 4.2.1.3). Catalysed by aconitate hydratase A / 2-methylisocitrate dehydratase: acnA (LGH82_20260). Then: Isocitrate <=> cis-Aconitate + H2O (R01900, EC 4.2.1.3). Catalysed by aconitate hydratase A / 2-methylisocitrate dehydratase: acnA. Alternatively: Citrate <=> Isocitrate (R01324, EC 4.2.1.3). Catalysed by aconitate hydratase A / 2-methylisocitrate dehydratase: acnA.
Step 3: Isocitrate => 2-Oxoglutarate. Reaction R01899 then R00268 or R00267 or R00709.

[Reaction sequence 3]
Step 1: 3-Methyl-2-oxobutanoic acid + Acetyl-CoA => alpha-Isopropylmalate. alpha-Isopropylmalate + CoA <=> Acetyl-CoA + 3-Methyl-2-oxobutanoic acid + H2O (R01213, EC 2.3.3.13). Catalysed by 2-isopropylmalate synthase: cimA (LGH82_09635), leuA (LGH82_26515).
Step 2: alpha-Isopropylmalate => (2R,3S)-3-Isopropylmalate. alpha-Isopropylmalate <=> 2-Isopropylmaleate + H2O (R03968, EC 4.2.1.33). Catalysed by 3-isopropylmalate/(R)-2-methylmalate dehydratase large subunit: leuC (LGH82_20490); 3-isopropylmalate/(R)-2-methylmalate dehydratase small subunit: leuD (LGH82_20035). Then: (2R,3S)-3-Isopropylmalate <=> 2-Isopropylmaleate + H2O (R04001, EC 4.2.1.33). Catalysed by 3-isopropylmalate/(R)-2-methylmalate dehydratase large subunit: leuC; 3-isopropylmalate/(R)-2-methylmalate dehydratase small subunit: leuD.
Step 3: (2R,3S)-3-Isopropylmalate => 4-Methyl-2-oxopentanoate. (2R,3S)-3-Isopropylmalate + NAD+ <=> (2S)-2-Isopropyl-3-oxosuccinate + NADH + H+ (R04426, EC 1.1.1.85). Catalysed by 3-isopropylmalate dehydrogenase: leuB (LGH82_20060). Then: 4-Methyl-2-oxopentanoate + CO2 <=> (2S)-2-Isopropyl-3-oxosuccinate (R01652). Non-enzymatic.

[Reaction sequence 4 (genes listed for only part of it)]
Step 1: L-Glutamate => N-Acetyl-L-glutamate. Reaction R00259.
Step 2: N-Acetyl-L-glutamate => N-Acetyl-L-glutamate 5-phosphate. ATP + N-Acetyl-L-glutamate <=> ADP + N-Acetyl-L-glutamate 5-phosphate (R02649, EC 2.7.2.8). Catalysed by acetylglutamate kinase: argB (LGH82_17770).
Step 3: N-Acetyl-L-glutamate 5-phosphate => N-Acetyl-L-glutamate 5-semialdehyde. N-Acetyl-L-glutamate 5-semialdehyde + Orthophosphate + NADP+ <=> N-Acetyl-L-glutamate 5-phosphate + NADPH + H+ (R03443, EC 1.2.1.38). Catalysed by N-acetyl-gamma-glutamyl-phosphate reductase: argC (LGH82_07835).
Step 4: N-Acetyl-L-glutamate 5-semialdehyde => N-Acetylornithine. N-Acetylornithine + 2-Oxoglutarate <=> N-Acetyl-L-glutamate 5-semialdehyde + L-Glutamate (R02283, EC 2.6.1.11). Catalysed by acetylornithine/N-succinyldiaminopimelate aminotransferase: LGH82_14110.
Step 5: N-Acetylornithine => L-Ornithine. Reaction R00669 or R02282.

[Reaction sequence 5 (genes listed for only part of it)]
Step 1: Pyruvate => (R)-2-Methylmalate. Reaction R07399.
Step 2: (R)-2-Methylmalate => 2-Methylmaleate. (R)-2-Methylmalate <=> 2-Methylmaleate + H2O (R03896, EC 4.2.1.35). Catalysed by 3-isopropylmalate/(R)-2-methylmalate dehydratase large subunit: leuC; 3-isopropylmalate/(R)-2-methylmalate dehydratase small subunit: leuD.
Step 3: 2-Methylmaleate => D-erythro-3-Methylmalate. 2-Methylmaleate + H2O <=> D-erythro-3-Methylmalate (R03898, EC 4.2.1.35). Catalysed by 3-isopropylmalate/(R)-2-methylmalate dehydratase large subunit: leuC; 3-isopropylmalate/(R)-2-methylmalate dehydratase small subunit: leuD.
Step 4: D-erythro-3-Methylmalate => 2-Oxobutanoate. 2-Oxobutanoate + CO2 + NADH + H+ <=> D-erythro-3-Methylmalate + NAD+ (R00994, EC 1.1.1.85). Catalysed by 3-isopropylmalate dehydrogenase: leuB.

[Further reactions]
4-Phospho-L-aspartate => L-Aspartate 4-semialdehyde. L-Aspartate 4-semialdehyde + Orthophosphate + NADP+ <=> 4-Phospho-L-aspartate + NADPH + H+ (R02291, EC 1.2.1.11). Catalysed by aspartate-semialdehyde dehydrogenase: LGH82_20085.
2-Oxoglutarate => Succinyl-CoA. 2-Oxoglutarate + CoA + NAD+ <=> Succinyl-CoA + CO2 + NADH + H+ (R08549, EC 1.2.1.105). Catalysed by dihydrolipoyl dehydrogenase: lpdA (LGH82_04090), lpdA (LGH82_18715), lpdA (LGH82_19740), lpdA (LGH82_20420); 2-oxoglutarate dehydrogenase E2 component (dihydrolipoamide succinyltransferase): odhB (LGH82_20400).
2-Oxoadipate => Glutaryl-CoA. 2-Oxoadipate + CoA + NAD+ <=> Glutaryl-CoA + CO2 + NADH + H+ (R01933, EC 1.2.1.-). Catalysed by dihydrolipoyl dehydrogenase: lpdA; 2-oxoglutarate dehydrogenase E2 component (dihydrolipoamide succinyltransferase): odhB.
Pyruvate => Acetyl-CoA. Pyruvate + CoA + NAD+ <=> Acetyl-CoA + CO2 + NADH + H+ (R00209, EC 1.2.1.104). Catalysed by pyruvate dehydrogenase E1 component subunit alpha: pdhA (LGH82_04070); dihydrolipoyl dehydrogenase: lpdA; pyruvate dehydrogenase E2 component (dihydrolipoyllysine-residue acetyltransferase): LGH82_18720.
3-Methyl-2-oxobutanoic acid => 2-Methylpropanoyl-CoA. 3-Methyl-2-oxobutanoic acid + CoA + NAD+ <=> 2-Methylpropanoyl-CoA + CO2 + NADH + H+ (R01210, EC 1.2.1.25). Catalysed by 2-oxoisovalerate dehydrogenase E1 component subunit alpha: LGH82_19725; 2-oxoisovalerate dehydrogenase E1 component subunit beta: LGH82_19730; dihydrolipoyl dehydrogenase: lpdA; 2-oxoisovalerate dehydrogenase E1 component: LGH82_17205.
2-Oxobutanoate <=> (S)-2-Aminobutanoate. (S)-2-Aminobutanoate + 2-Oxoglutarate <=> 2-Oxobutanoate + L-Glutamate (R10991, EC 2.6.1.42). Catalysed by branched-chain amino acid aminotransferase: LGH82_10215.
(S)-3-Methyl-2-oxopentanoic acid => (S)-2-Methylbutanoyl-CoA. (S)-3-Methyl-2-oxopentanoic acid + CoA + NAD+ <=> (S)-2-Methylbutanoyl-CoA + CO2 + NADH + H+ (R03171, EC 1.2.1.25). Catalysed by 2-oxoisovalerate dehydrogenase E1 component subunit alpha: LGH82_19725; 2-oxoisovalerate dehydrogenase E1 component subunit beta: LGH82_19730; dihydrolipoyl dehydrogenase: lpdA; 2-oxoisovalerate dehydrogenase E1 component: LGH82_17205.
alpha-Isopropylmalate => (2R,3S)-3-Isopropylmalate. (2R,3S)-3-Isopropylmalate <=> alpha-Isopropylmalate (R10170, EC 4.2.1.33). Catalysed by 3-isopropylmalate/(R)-2-methylmalate dehydratase large subunit: leuC; 3-isopropylmalate/(R)-2-methylmalate dehydratase small subunit: leuD.
(2R,3S)-3-Isopropylmalate => 4-Methyl-2-oxopentanoate. (2R,3S)-3-Isopropylmalate + NAD+ <=> 4-Methyl-2-oxopentanoate + CO2 + NADH + H+ (R10052, EC 1.1.1.85). Catalysed by 3-isopropylmalate dehydrogenase: leuB.
4-Methyl-2-oxopentanoate <=> L-Leucine. L-Leucine + 2-Oxoglutarate <=> 4-Methyl-2-oxopentanoate + L-Glutamate (R01090, EC 2.6.1.42). Catalysed by branched-chain amino acid aminotransferase: LGH82_10215.
4-Methyl-2-oxopentanoate => 3-Methylbutanoyl-CoA. 4-Methyl-2-oxopentanoate + CoA + NAD+ <=> 3-Methylbutanoyl-CoA + CO2 + NADH + H+ (R01651, EC 1.2.1.25). Catalysed by 2-oxoisovalerate dehydrogenase E1 component subunit alpha: LGH82_19725; 2-oxoisovalerate dehydrogenase E1 component subunit beta: LGH82_19730; dihydrolipoyl dehydrogenase: lpdA; 2-oxoisovalerate dehydrogenase E1 component: LGH82_17205.
2-(2'-Methylthio)ethylmalic acid <=> 3-(2'-Methylthio)ethylmalic acid (R08620, EC 4.2.1.170). Catalysed by 3-isopropylmalate/(R)-2-methylmalate dehydratase large subunit: leuC.
Links 2-Oxo-5-methylthiopentanoic acid and Homomethionine. 2-Oxo-5-methylthiopentanoic acid + L-Amino acid <=> Homomethionine + 2-Oxo acid (R08622, EC 2.6.1.-). Catalysed by branched-chain amino acid aminotransferase: LGH82_10215.
2-(3'-Methylthio)propylmalic acid <=> 3-(3'-Methylthio)propylmalic acid (R08624, EC 4.2.1.170). Catalysed by 3-isopropylmalate/(R)-2-methylmalate dehydratase large subunit: leuC.
Links 2-Oxo-6-methylthiohexanoic acid and Dihomomethionine. 2-Oxo-6-methylthiohexanoic acid + L-Amino acid <=> Dihomomethionine + 2-Oxo acid (R08626, EC 2.6.1.-). Catalysed by branched-chain amino acid aminotransferase: LGH82_10215.
2-(4'-Methylthio)butylmalic acid <=> 3-(4'-Methylthio)butylmalic acid (R08628, EC 4.2.1.170). Catalysed by 3-isopropylmalate/(R)-2-methylmalate dehydratase large subunit: leuC.
2-(5'-Methylthio)pentylmalic acid <=> 3-(5'-Methylthio)pentylmalic acid (R08634, EC 4.2.1.170). Catalysed by 3-isopropylmalate/(R)-2-methylmalate dehydratase large subunit: leuC.
2-(6'-Methylthio)hexylmalic acid <=> 3-(6'-Methylthio)hexylmalic acid (R08641, EC 4.2.1.170). Catalysed by 3-isopropylmalate/(R)-2-methylmalate dehydratase large subunit: leuC.
2-(7'-Methylthio)heptylmalic acid <=> 3-(7'-Methylthio)heptylmalic acid (R08645, EC 4.2.1.170). Catalysed by 3-isopropylmalate/(R)-2-methylmalate dehydratase large subunit: leuC.

This pathway is 2-Oxocarboxylic acid metabolism - Mesorhizobium sp. PAMC28654.
KEGG pathway mesi01210
Class: Pathway map

[Modules complete in this genome]
Valine/isoleucine biosynthesis, pyruvate => valine / 2-oxobutanoate => isoleucine (M00019)
Ornithine biosynthesis, glutamate => ornithine (M00028)
Citrate cycle, first carbon oxidation, oxaloacetate => 2-oxoglutarate (M00010)
Citrate cycle, second carbon oxidation, 2-oxoglutarate => oxaloacetate (M00011)
Leucine biosynthesis, 2-oxoisovalerate => 2-oxoisocaproate (M00432)
